Alanine, aspartate and glutamate metabolism in an organism or community that the file does not name
Subsystem of SR_RA_Cellulose (itsamit/BovineGut), a genome-scale metabolic model of an organism or community that the file does not name. It holds 28 reactions and 42 genes.
The model file names no subsystems; reactions are grouped by the subsystem or pathway that their identifiers have in BiGG, VMH, KEGG or MetaCyc, so a group may be only a fragment of its pathway.

- N-Acetyl-L-aspartate + H2O <-> Acetate + L-Aspartate in the c0sr. N-Acetyl-L-aspartate amidohydrolase (EC 3.5.1.15), encoded by fig|6666666.1104745.peg.328 or fig|6666666.1104745.peg.2776 or fig|6666666.1104745.peg.2492.
- 2-Oxoglutarate + L-Aspartate <-> L-Glutamate + Oxaloacetate in the c0sr. L-Aspartate:2-oxoglutarate aminotransferase (EC 2.6.1.1), encoded by fig|6666666.1104745.peg.889 or fig|6666666.1104745.peg.1314 or fig|6666666.1104745.peg.2901 or fig|6666666.1104745.peg.2553.
- ATP + NH3 + L-Glutamate -> ADP + Phosphate + L-Glutamine + H+ in the c0sr. L-Glutamate:ammonia ligase (ADP-forming) (EC 6.3.1.2), encoded by fig|6666666.1104745.peg.906.
- H2O + L-Glutamine -> NH3 + L-Glutamate in the c0sr. L-Glutamine amidohydrolase (EC 3.5.1.2, 3.5.1.38, 6.3.5.4), encoded by fig|6666666.1104745.peg.362.
- H2O + NADP + L-Glutamate <-> NADPH + NH3 + 2-Oxoglutarate + H+ in the c0sr. L-Glutamate:NADP+ oxidoreductase (deaminating) (EC 1.4.1.3, 1.4.1.4), encoded by fig|6666666.1104745.peg.1262.
- NADP + 2 L-Glutamate <-> NADPH + 2-Oxoglutarate + L-Glutamine + H+ in the c0sr. L-Glutamate:NADP+ oxidoreductase (transaminating) (EC 1.4.1.13), encoded by (fig|6666666.1104745.peg.1972) and (fig|6666666.1104745.peg.1973).
- L-Glutamine + D-fructose-6-phosphate <-> L-Glutamate + D-Glucosamine phosphate in the c0sr. L-glutamine:D-fructose-6-phosphate isomerase (deaminating) (EC 2.6.1.16), no gene assigned.
- L-Glutamate + H+ -> GABA + CO2 in the c0sr. L glutamate 1 carboxy lyase 4 aminobutanoate forming (EC 4.1.1.15), encoded by fig|6666666.1104745.peg.1553 or fig|6666666.1104745.peg.694.
- Citrulline + ATP + L-Aspartate <-> PPi + AMP + 2 H+ + L-Argininosuccinate in the c0sr. L-Citrulline:L-aspartate ligase (AMP-forming) (EC 6.3.4.5), encoded by fig|6666666.1104745.peg.2879.
- L-Argininosuccinate <-> L-Arginine + Fumarate in the c0sr. 2 Nomega L argininosuccinate arginine lyase fumarate forming (EC 4.3.2.1), encoded by fig|6666666.1104745.peg.2880.
- L-Aspartate <-> NH3 + Fumarate in the c0sr. L-Aspartate ammonia-lyase (EC 3.5.1.38, 4.3.1.1), encoded by fig|6666666.1104745.peg.1791.
- ATP + NH3 + L-Aspartate -> PPi + AMP + 2 H+ + L-Asparagine in the c0sr. L-Aspartate:ammonia ligase (AMP-forming) (EC 6.3.1.1, 6.3.5.4), no gene assigned.
- H2O + L-Asparagine -> NH3 + L-Aspartate in the c0sr. L-Asparagine amidohydrolase (EC 3.5.1.1, 3.5.1.38), encoded by fig|6666666.1104745.peg.1341 or fig|6666666.1104745.peg.7.
- H2O + 2 ATP + CO2 + NH3 <-> Carbamoylphosphate + 2 ADP + Phosphate + 3 H+ in the c0sr. Carbon dioxide ammonia ligase ADP forming carbamate phosphorylating (EC 6.3.4.16, 6.3.4.16-), encoded by fig|6666666.1104745.peg.1182.
- H2O + NAD + L-Alanine <-> NADH + NH3 + Pyruvate + H+ in the c0sr. L-Alanine:NAD+ oxidoreductase (deaminating) (EC 1.4.1.1), encoded by fig|6666666.1104745.peg.2835.
- N-Acetyl-L-aspartate + H2O <-> Acetate + L-Aspartate in the c0ra. N-Acetyl-L-aspartate amidohydrolase (EC 3.5.1.15), encoded by fig|6666666.1104744.peg.2848.
- O2 + H2O + L-Aspartate -> H2O2 + NH3 + Oxaloacetate in the c0ra. L-Aspartic acid:oxygen oxidoreductase (deaminating) (EC 1.4.3.16, 1.4.3.2), encoded by fig|6666666.1104744.peg.3374.
- 2-Oxoglutarate + L-Aspartate <-> L-Glutamate + Oxaloacetate in the c0ra. L-Aspartate:2-oxoglutarate aminotransferase (EC 2.6.1.1), encoded by fig|6666666.1104744.peg.1895 or fig|6666666.1104744.peg.994.
- L-Glutamine + D-fructose-6-phosphate <-> L-Glutamate + D-Glucosamine phosphate in the c0ra. L glutamine D fructose 6 phosphate isomerase deaminating (EC 2.6.1.16), encoded by fig|6666666.1104744.peg.1109.
- ATP + NH3 + L-Glutamate <-> ADP + Phosphate + L-Glutamine + H+ in the c0ra. L-Glutamate:ammonia ligase (ADP-forming) (EC 6.3.1.2), encoded by fig|6666666.1104744.peg.232 or fig|6666666.1104744.peg.2829.
- L-Glutamine + H2O + ATP + L-Aspartate -> L-Asparagine + PPi + AMP + L-Glutamate + 2 H+ in the c0ra. L-aspartate:L-glutamine amido-ligase (AMP-forming) (EC 6.3.5.4), encoded by fig|6666666.1104744.peg.1661 or fig|6666666.1104744.peg.1086.
- H2O + NADP + L-Glutamate <-> NADPH + NH3 + 2-Oxoglutarate + H+ in the c0ra. L-Glutamate:NADP+ oxidoreductase (deaminating) (EC 1.4.1.3, 1.4.1.4), encoded by fig|6666666.1104744.peg.1090 or fig|6666666.1104744.peg.2650.
- NADP + 2 L-Glutamate <-> NADPH + 2-Oxoglutarate + L-Glutamine + H+ in the c0ra. L-Glutamate:NADP+ oxidoreductase (transaminating) (EC 1.4.1.13), encoded by (fig|6666666.1104744.peg.4007 or fig|6666666.1104744.peg.1628 or fig|6666666.1104744.peg.1627) and (fig|6666666.1104744.peg.1629).
- L-Glutamate + H+ -> CO2 + GABA in the c0ra. L glutamate 1 carboxy lyase 4 aminobutanoate forming (EC 4.1.1.15), encoded by fig|6666666.1104744.peg.1341 or fig|6666666.1104744.peg.2994.
- ATP + NH3 + L-Aspartate <-> PPi + AMP + 2 H+ + L-Asparagine in the c0ra. L-Aspartate:ammonia ligase (AMP-forming) (EC 6.3.1.1, 6.3.5.4), encoded by fig|6666666.1104744.peg.2860.
- Citrulline + ATP + L-Aspartate <-> PPi + AMP + 2 H+ + L-Argininosuccinate in the c0ra. L-Citrulline:L-aspartate ligase (AMP-forming) (EC 6.3.4.5), encoded by fig|6666666.1104744.peg.2236.
- L-Argininosuccinate <-> L-Arginine + Fumarate in the c0ra. 2 Nomega L argininosuccinate arginine lyase fumarate forming (EC 4.3.2.1), encoded by fig|6666666.1104744.peg.2238.
- H2O + 2 ATP + CO2 + NH3 <-> Carbamoylphosphate + 2 ADP + Phosphate + 3 H+ in the c0ra. Carbon dioxide ammonia ligase ADP forming carbamate phosphorylating (EC 6.3.4.16, 6.3.4.16-), encoded by fig|6666666.1104744.peg.1625.

Genes: fig|6666666.1104745.peg.2880, fig|6666666.1104745.peg.328, fig|6666666.1104745.peg.2776, fig|6666666.1104745.peg.2492, fig|6666666.1104745.peg.906, fig|6666666.1104745.peg.1182, fig|6666666.1104745.peg.362, fig|6666666.1104745.peg.1262, fig|6666666.1104745.peg.2835, fig|6666666.1104745.peg.889, fig|6666666.1104745.peg.1314, fig|6666666.1104745.peg.2901, fig|6666666.1104745.peg.2553, fig|6666666.1104745.peg.1553, fig|6666666.1104745.peg.694, fig|6666666.1104745.peg.2879, fig|6666666.1104745.peg.1972, fig|6666666.1104745.peg.1973, fig|6666666.1104745.peg.1341, fig|6666666.1104745.peg.7, fig|6666666.1104745.peg.1791, fig|6666666.1104744.peg.3374, fig|6666666.1104744.peg.1661, fig|6666666.1104744.peg.1086, fig|6666666.1104744.peg.2238, fig|6666666.1104744.peg.2848, fig|6666666.1104744.peg.2860, fig|6666666.1104744.peg.1109, fig|6666666.1104744.peg.232, fig|6666666.1104744.peg.2829, fig|6666666.1104744.peg.1625, fig|6666666.1104744.peg.1090, fig|6666666.1104744.peg.2650, fig|6666666.1104744.peg.1895, fig|6666666.1104744.peg.994, fig|6666666.1104744.peg.1341, fig|6666666.1104744.peg.2994, fig|6666666.1104744.peg.2236, fig|6666666.1104744.peg.4007, fig|6666666.1104744.peg.1628, fig|6666666.1104744.peg.1627, fig|6666666.1104744.peg.1629